Carbon metabolism - Botrimarina mediterranea
KEGG pathway bmei01200
Organism: Botrimarina mediterranea (Prokaryotes > Bacteria > Planctomycetota > Botrimarina)
Genes are placed on KEGG's reference pathway by orthology. The organism may not use every step.
Class: Pathway map

Pentose phosphate pathway (Pentose phosphate cycle) (module M00004, complete in this genome)
1) beta-D-Glucose 6-phosphate => D-Glucono-1,5-lactone 6-phosphate. beta-D-Glucose 6-phosphate + NADP+ <=> D-Glucono-1,5-lactone 6-phosphate + NADPH + H+ (R02736, EC 1.1.1.363, 1.1.1.49). Catalysed by glucose-6-phosphate 1-dehydrogenase: zwf (Spa11_28460). Alternatively: beta-D-Glucose 6-phosphate + NAD+ <=> D-Glucono-1,5-lactone 6-phosphate + NADH + H+ (R10907, EC 1.1.1.363). Catalysed by glucose-6-phosphate 1-dehydrogenase: zwf.
2) D-Glucono-1,5-lactone 6-phosphate => 6-Phospho-D-gluconate. D-Glucono-1,5-lactone 6-phosphate + H2O <=> 6-Phospho-D-gluconate (R02035, EC 3.1.1.31). Catalysed by 6-phosphogluconolactonase: pgl_1 (Spa11_01430).
3) 6-Phospho-D-gluconate => D-Ribulose 5-phosphate. 6-Phospho-D-gluconate + NADP+ <=> D-Ribulose 5-phosphate + CO2 + NADPH + H+ (R01528, EC 1.1.1.44). Catalysed by 6-phosphogluconate dehydrogenase: gndA (Spa11_28440). Alternatively: 6-Phospho-D-gluconate + NAD+ <=> D-Ribulose 5-phosphate + CO2 + NADH + H+ (R10221, EC 1.1.1.343). Catalysed by 6-phosphogluconate dehydrogenase: gndA.
4) D-Ribulose 5-phosphate <=> D-Xylulose 5-phosphate (R01529, EC 5.1.3.1). Catalysed by ribulose-phosphate 3-epimerase: rpe (Spa11_45070).
5) From the product of step 3: D-Ribulose 5-phosphate <=> D-Ribose 5-phosphate. D-Ribose 5-phosphate <=> D-Ribulose 5-phosphate (R01056, EC 5.3.1.6). Catalysed by ribose 5-phosphate isomerase B: rpiB (Spa11_08140), ywlF (Spa11_11650).
6) D-Ribose 5-phosphate + D-Xylulose 5-phosphate <=> Sedoheptulose 7-phosphate + D-Glyceraldehyde 3-phosphate. Sedoheptulose 7-phosphate + D-Glyceraldehyde 3-phosphate <=> D-Ribose 5-phosphate + D-Xylulose 5-phosphate (R01641, EC 2.2.1.1). Catalysed by transketolase: dxs_1 (Spa11_26400), fas2 (Spa11_26410), tktA (Spa11_27860), tkt (Spa11_35210).
7) Sedoheptulose 7-phosphate + D-Glyceraldehyde 3-phosphate <=> D-Erythrose 4-phosphate + D-Fructose 6-phosphate (R08575, EC 2.2.1.2). Catalysed by transaldolase: tal (Spa11_00200).
8) D-Erythrose 4-phosphate + D-Xylulose 5-phosphate <=> D-Fructose 6-phosphate + D-Glyceraldehyde 3-phosphate. D-Fructose 6-phosphate + D-Glyceraldehyde 3-phosphate <=> D-Erythrose 4-phosphate + D-Xylulose 5-phosphate (R01067, EC 2.2.1.1). Catalysed by transketolase: dxs_1, fas2, tktA, tkt.
9) D-Fructose 6-phosphate <=> alpha-D-Glucose 6-phosphate. alpha-D-Glucose 6-phosphate <=> D-Fructose 6-phosphate (R13199, EC 5.3.1.9). Catalysed by glucose-6-phosphate isomerase: pgi (Spa11_30310).
10) alpha-D-Glucose 6-phosphate <=> beta-D-Glucose 6-phosphate (R02739, EC 5.3.1.9). Catalysed by glucose-6-phosphate isomerase: pgi.

Glycolysis (Embden-Meyerhof pathway), glucose => pyruvate (module M00001, complete in this genome)
1) alpha-D-Glucose => alpha-D-Glucose 6-phosphate. ATP + alpha-D-Glucose <=> ADP + alpha-D-Glucose 6-phosphate (R01786, EC 2.7.1.2). Catalysed by glucokinase: glcK (Spa11_00180), nagK_1 (Spa11_17370), nagK_2 (Spa11_22900).
2) alpha-D-Glucose 6-phosphate <=> D-Fructose 6-phosphate. Reaction R13199 (pgi), as in step 9 of module M00004.
3) D-Fructose 6-phosphate => D-Fructose 1,6-bisphosphate. ATP + D-Fructose 6-phosphate <=> ADP + D-Fructose 1,6-bisphosphate (R00756, EC 2.7.1.11). Catalysed by 6-phosphofructokinase 1: pfp (Spa11_09590); ATP-dependent phosphofructokinase / diphosphate-dependent phosphofructokinase: pfkA1 (Spa11_07520), pfkA (Spa11_26000).
4) D-Fructose 1,6-bisphosphate <=> Glycerone phosphate + D-Glyceraldehyde 3-phosphate (R01068, EC 4.1.2.13). Catalysed by fructose-bisphosphate aldolase, class II: fda (Spa11_44380).
5) Glycerone phosphate <=> D-Glyceraldehyde 3-phosphate. D-Glyceraldehyde 3-phosphate <=> Glycerone phosphate (R01015, EC 5.3.1.1). Catalysed by triosephosphate isomerase (TIM): Spa11_12760.
6) D-Glyceraldehyde 3-phosphate <=> 3-Phospho-D-glyceroyl phosphate. D-Glyceraldehyde 3-phosphate + Orthophosphate + NAD+ <=> 3-Phospho-D-glyceroyl phosphate + NADH + H+ (R01061, EC 1.2.1.12). Catalysed by glyceraldehyde 3-phosphate dehydrogenase (phosphorylating): gapA (Spa11_10990).
7) 3-Phospho-D-glyceroyl phosphate <=> 3-Phospho-D-glycerate. ATP + 3-Phospho-D-glycerate <=> ADP + 3-Phospho-D-glyceroyl phosphate (R01512, EC 2.7.2.3). Catalysed by phosphoglycerate kinase: pgk_tpi (Spa11_30770).
8) 3-Phospho-D-glycerate <=> 2-Phospho-D-glycerate. 2-Phospho-D-glycerate <=> 3-Phospho-D-glycerate (R01518, EC 5.4.2.12). Catalysed by 2,3-bisphosphoglycerate-independent phosphoglycerate mutase: Spa11_07670, Spa11_30330.
9) 2-Phospho-D-glycerate <=> Phosphoenolpyruvate. 2-Phospho-D-glycerate <=> Phosphoenolpyruvate + H2O (R00658, EC 4.2.1.11). Catalysed by enolase 1/2/3: eno (Spa11_40530).
10) Phosphoenolpyruvate => Pyruvate. ATP + Pyruvate <=> ADP + Phosphoenolpyruvate (R00200, EC 2.7.1.40). Catalysed by pyruvate kinase: pyk (Spa11_30400).

Citrate cycle (TCA cycle, Krebs cycle) (module M00009, complete in this genome)
1) Acetyl-CoA + Oxaloacetate <=> Citrate. Citrate + CoA <=> Acetyl-CoA + H2O + Oxaloacetate (R00351, EC 2.3.3.1). Catalysed by citrate synthase: gltA2 (Spa11_37590).
2) Citrate => Isocitrate. Citrate <=> cis-Aconitate + H2O (R01325, EC 4.2.1.3). Catalysed by aconitate hydratase A / 2-methylisocitrate dehydratase: acn (Spa11_25840). Then: Isocitrate <=> cis-Aconitate + H2O (R01900, EC 4.2.1.3). Catalysed by aconitate hydratase A / 2-methylisocitrate dehydratase: acn. Alternatively: Citrate <=> Isocitrate (R01324, EC 4.2.1.3). Catalysed by aconitate hydratase A / 2-methylisocitrate dehydratase: acn.
3) Isocitrate => 2-Oxoglutarate. Isocitrate + NADP+ <=> Oxalosuccinate + NADPH + H+ (R01899, EC 1.1.1.42). Catalysed by isocitrate dehydrogenase: icd (Spa11_10510). Then: Oxalosuccinate <=> 2-Oxoglutarate + CO2 (R00268, EC 1.1.1.42). Catalysed by isocitrate dehydrogenase: icd. Alternatively: Isocitrate + NADP+ <=> 2-Oxoglutarate + CO2 + NADPH + H+ (R00267, EC 1.1.1.42). Catalysed by isocitrate dehydrogenase: icd.
4) 2-Oxoglutarate + Enzyme N6-(lipoyl)lysine => [Dihydrolipoyllysine-residue succinyltransferase] S-succinyldihydrolipoyllysine. Reaction R00621 then R03316 or R01700. No gene is listed for this step.
5) [Dihydrolipoyllysine-residue succinyltransferase] S-succinyldihydrolipoyllysine => Succinyl-CoA + Enzyme N6-(dihydrolipoyl)lysine. Reaction R02570. No gene is listed for this step.
6) Enzyme N6-(dihydrolipoyl)lysine => Enzyme N6-(lipoyl)lysine. Enzyme N6-(dihydrolipoyl)lysine + NAD+ <=> Enzyme N6-(lipoyl)lysine + NADH + H+ (R07618, EC 1.8.1.4). Catalysed by dihydrolipoyl dehydrogenase: lpdA (Spa11_42410).
Alternative to steps 4-5: 2-Oxoglutarate <=> Succinyl-CoA. 2 Reduced ferredoxin + Succinyl-CoA + CO2 + 2 H+ <=> 2 Oxidized ferredoxin + 2-Oxoglutarate + CoA (R01197, EC 1.2.7.11, 1.2.7.3). Catalysed by 2-oxoglutarate/2-oxoacid ferredoxin oxidoreductase subunit alpha: korA (Spa11_10280); 2-oxoglutarate/2-oxoacid ferredoxin oxidoreductase subunit beta: korB (Spa11_10300).
7) Succinyl-CoA <=> Succinate. ATP + Succinate + CoA <=> ADP + Orthophosphate + Succinyl-CoA (R00405, EC 6.2.1.5). Catalysed by succinyl-CoA synthetase alpha subunit: sucD (Spa11_24440); succinyl-CoA synthetase beta subunit: sucC (Spa11_24450).
8) Succinate <=> Fumarate. Quinone + Succinate <=> Hydroquinone + Fumarate (R02164, EC 1.3.5.1). Catalysed by succinate dehydrogenase flavoprotein subunit: frdA (Spa11_02230); succinate dehydrogenase iron-sulfur subunit: frdB (Spa11_02250); succinate dehydrogenase cytochrome b subunit: sdhC (Spa11_02220).
9) Fumarate <=> (S)-Malate. (S)-Malate <=> Fumarate + H2O (R01082, EC 4.2.1.2). Catalysed by fumarate hydratase, class II: fumC (Spa11_08560).
10) (S)-Malate <=> Oxaloacetate. (S)-Malate + NAD+ <=> Oxaloacetate + NADH + H+ (R00342, EC 1.1.1.37). Catalysed by malate dehydrogenase: mdh (Spa11_34510).

Glycine cleavage system (module M00621, complete in this genome)
1) Glycine + Lipoylprotein <=> [Protein]-S8-aminomethyldihydrolipoyllysine + CO2 (R03425, EC 1.4.4.2). Catalysed by glycine cleavage system P protein (glycine dehydrogenase) subunit 1: gcvPA (Spa11_37450); glycine cleavage system P protein (glycine dehydrogenase) subunit 2: gcvPB (Spa11_37470).
2) [Protein]-S8-aminomethyldihydrolipoyllysine + Tetrahydrofolate <=> Dihydrolipoylprotein + 5,10-Methylenetetrahydrofolate + Ammonia (R04125, EC 2.1.2.10). Catalysed by glycine cleavage system T protein (aminomethyltransferase): gcvT (Spa11_37430).
3) Dihydrolipoylprotein => Lipoylprotein. Dihydrolipoylprotein + NAD+ <=> Lipoylprotein + NADH + H+ (R03815, EC 1.8.1.4). Catalysed by dihydrolipoyl dehydrogenase: lpdA.
4) From the substrate of step 2: Glycine + Tetrahydrofolate => Ammonia + 5,10-Methylenetetrahydrofolate. Glycine + Tetrahydrofolate + NAD+ <=> 5,10-Methylenetetrahydrofolate + Ammonia + CO2 + NADH + H+ (R01221, EC 1.4.1.27). Catalysed by glycine cleavage system P protein (glycine dehydrogenase) subunit 1: gcvPA; glycine cleavage system P protein (glycine dehydrogenase) subunit 2: gcvPB; dihydrolipoyl dehydrogenase: lpdA; glycine cleavage system T protein (aminomethyltransferase): gcvT; glycine cleavage system H protein: gcvH (Spa11_37440).

Serine biosynthesis, glycerate-3P => serine (module M00020, complete in this genome)
1) 3-Phospho-D-glycerate => 3-Phosphonooxypyruvate. 3-Phospho-D-glycerate + NAD+ <=> 3-Phosphonooxypyruvate + NADH + H+ (R01513, EC 1.1.1.95). Catalysed by D-3-phosphoglycerate dehydrogenase / 2-oxoglutarate reductase: Spa11_02420, serA (Spa11_17770).
2) 3-Phosphonooxypyruvate => O-Phospho-L-serine. O-Phospho-L-serine + 2-Oxoglutarate <=> 3-Phosphonooxypyruvate + L-Glutamate (R04173, EC 2.6.1.52). Catalysed by phosphoserine aminotransferase: serC (Spa11_17760).
3) O-Phospho-L-serine => L-Serine. O-Phospho-L-serine + H2O <=> L-Serine + Orthophosphate (R00582, EC 3.1.3.3). Catalysed by phosphoserine phosphatase: pspA_1 (Spa11_29300).

Cysteine biosynthesis, serine => cysteine (module M00021, complete in this genome)
1) L-Serine => O-Acetyl-L-serine. L-Serine + Acetyl-CoA <=> O-Acetyl-L-serine + CoA (R00586, EC 2.3.1.30). Catalysed by serine O-acetyltransferase: cysE_1 (Spa11_33180), cysE_2 (Spa11_36890).
2) O-Acetyl-L-serine + Hydrogen sulfide => L-Cysteine. O-Acetyl-L-serine + Hydrogen sulfide <=> L-Cysteine + Acetate (R00897, EC 2.5.1.47). Catalysed by cysteine synthase: cysK (Spa11_05140).

Phosphate acetyltransferase-acetate kinase pathway, acetyl-CoA => acetate (module M00579, complete in this genome)
1) Acetyl-CoA <=> Acetyl phosphate. Acetyl-CoA + Orthophosphate <=> CoA + Acetyl phosphate (R00230, EC 2.3.1.8). Catalysed by phosphate acetyltransferase: pta (Spa11_38780).
2) Acetyl phosphate <=> Acetate. ATP + Acetate <=> ADP + Acetyl phosphate (R00315, EC 2.7.2.1). Catalysed by acetate kinase: ackA (Spa11_38790).

Reductive citrate cycle (Arnon-Buchanan cycle) (module M00173, partly present)
1) Acetyl-CoA <=> Pyruvate. 2 Reduced ferredoxin + Acetyl-CoA + CO2 + 2 H+ <=> 2 Oxidized ferredoxin + Pyruvate + CoA (R01196, EC 1.2.7.11). Catalysed by 2-oxoglutarate/2-oxoacid ferredoxin oxidoreductase subunit alpha: korA; 2-oxoglutarate/2-oxoacid ferredoxin oxidoreductase subunit beta: korB.
2) Pyruvate => Phosphoenolpyruvate. ATP + Pyruvate + Orthophosphate <=> AMP + Phosphoenolpyruvate + Diphosphate (R00206, EC 2.7.9.1). Catalysed by pyruvate, orthophosphate dikinase: ppdK (Spa11_06000).
3) Phosphoenolpyruvate => Oxaloacetate. Orthophosphate + Oxaloacetate <=> H2O + Phosphoenolpyruvate + CO2 (R00345, EC 4.1.1.31). Catalysed by phosphoenolpyruvate carboxylase: ppc (Spa11_13360).
Alternative to steps 2-3: Pyruvate => Oxaloacetate. ATP + Pyruvate + HCO3- <=> ADP + Orthophosphate + Oxaloacetate (R00344, EC 6.4.1.1). Catalysed by pyruvate carboxylase subunit B: cfiA (Spa11_32970).
4) Oxaloacetate <=> (S)-Malate. Reaction R00342 (mdh), as in step 10 of module M00009.
5) (S)-Malate <=> Fumarate. Reaction R01082 (fumC), as in step 9 of module M00009.
6) Fumarate <=> Succinate. Reaction R02164 (frdA, frdB, sdhC), as in step 8 of module M00009.
7) Succinate <=> Succinyl-CoA. Reaction R00405 (sucD, sucC), as in step 7 of module M00009.
8) Succinyl-CoA <=> 2-Oxoglutarate. Reaction R01197 (korA, korB), as in the alternative to steps 4-5 of module M00009.
9) 2-Oxoglutarate <=> Isocitrate. Reaction R00267 (icd), as in step 3 of module M00009.
10) Isocitrate => cis-Aconitate. Reaction R01900 (acn), as in step 2 of module M00009.
11) cis-Aconitate => Citrate. Reaction R01325 (acn), as in step 2 of module M00009.
12) Citrate => (3S)-Citryl-CoA. Reaction R01322. No gene is listed for this step.
13) (3S)-Citryl-CoA => Oxaloacetate + Acetyl-CoA. Reaction R00354. No gene is listed for this step.

Formaldehyde assimilation, serine pathway (module M00346, partly present)
1) Glycine => L-Serine. 5,10-Methylenetetrahydrofolate + Glycine + H2O <=> Tetrahydrofolate + L-Serine (R00945, EC 2.1.2.1). Catalysed by glycine hydroxymethyltransferase: glyA (Spa11_41840).
2) L-Serine => Hydroxypyruvate. L-Serine + Glyoxylate <=> Hydroxypyruvate + Glycine (R00588, EC 2.6.1.45). Catalysed by alanine-glyoxylate transaminase / serine-glyoxylate transaminase / serine-pyruvate transaminase: pucG (Spa11_23700).
3) Hydroxypyruvate => D-Glycerate. Reaction R01388. No gene is listed for this step.
4) D-Glycerate => 2-Phospho-D-glycerate. D-Glycerate + ATP <=> 2-Phospho-D-glycerate + ADP (R08572, EC 2.7.1.165). Catalysed by glycerate 2-kinase: ttuD (Spa11_08150).
5) 2-Phospho-D-glycerate <=> Phosphoenolpyruvate. Reaction R00658 (eno), as in step 9 of module M00001.
6) Phosphoenolpyruvate => Oxaloacetate. Reaction R00345 (ppc), as in step 3 of module M00173.
7) Oxaloacetate <=> (S)-Malate. Reaction R00342 (mdh), as in step 10 of module M00009.
8) (S)-Malate => L-Malyl-CoA. Reaction R01256. No gene is listed for this step.
9) L-Malyl-CoA <=> Glyoxylate. Reaction R00473. No gene is listed for this step.
10) Glyoxylate => Glycine. Reaction R00588 (pucG), as in step 2 of module M00346.

Semi-phosphorylative Entner-Doudoroff pathway, gluconate => glycerate-3P (module M00308, partly present)
1) D-Gluconic acid => 2-Dehydro-3-deoxy-D-gluconate. Reaction R01538. No gene is listed for this step.
2) 2-Dehydro-3-deoxy-D-gluconate => 2-Dehydro-3-deoxy-6-phospho-D-gluconate. ATP + 2-Dehydro-3-deoxy-D-gluconate <=> ADP + 2-Dehydro-3-deoxy-6-phospho-D-gluconate (R01541, EC 2.7.1.45). Catalysed by 2-dehydro-3-deoxygluconokinase: kdgK_1 (Spa11_23540), kdgK_2 (Spa11_23590).
3) 2-Dehydro-3-deoxy-6-phospho-D-gluconate <=> D-Glyceraldehyde 3-phosphate + Pyruvate (R05605, EC 4.1.2.14). Catalysed by 2-dehydro-3-deoxyphosphogluconate aldolase / (4S)-4-hydroxy-2-oxoglutarate aldolase: eda (Spa11_23600).
4) D-Glyceraldehyde 3-phosphate <=> 3-Phospho-D-glyceroyl phosphate. Reaction R01061 (gapA), as in step 6 of module M00001.
5) 3-Phospho-D-glyceroyl phosphate <=> 3-Phospho-D-glycerate. Reaction R01512 (pgk_tpi), as in step 7 of module M00001.

Further reactions
Acetyl-CoA => Malonyl-CoA. ATP + Acetyl-CoA + HCO3- <=> ADP + Orthophosphate + Malonyl-CoA (R00742, EC 6.4.1.2). Catalysed by acetyl-CoA carboxylase, biotin carboxylase subunit: accC (Spa11_26040); acetyl-CoA carboxylase carboxyl transferase subunit alpha: accA (Spa11_29470); acetyl-CoA carboxylase carboxyl transferase subunit beta: accD (Spa11_34120); acetyl-CoA carboxylase biotin carboxyl carrier protein: accB (Spa11_26050).
3-Hydroxypropionyl-CoA => Propenoyl-CoA. 3-Hydroxypropionyl-CoA <=> Propenoyl-CoA + H2O (R03045, EC 4.2.1.17). Catalysed by 3-hydroxyacyl-CoA dehydrogenase / enoyl-CoA hydratase / 3-hydroxybutyryl-CoA epimerase / enoyl-CoA isomerase: fadB (Spa11_03760).
Crotonoyl-CoA <=> (S)-3-Hydroxybutanoyl-CoA. (S)-3-Hydroxybutanoyl-CoA <=> Crotonoyl-CoA + H2O (R03026, EC 4.2.1.17). Catalysed by 3-hydroxyacyl-CoA dehydrogenase / enoyl-CoA hydratase / 3-hydroxybutyryl-CoA epimerase / enoyl-CoA isomerase: fadB.
(S)-3-Hydroxybutanoyl-CoA <=> Acetoacetyl-CoA. (S)-3-Hydroxybutanoyl-CoA + NAD+ <=> Acetoacetyl-CoA + NADH + H+ (R01975, EC 1.1.1.35). Catalysed by 3-hydroxyacyl-CoA dehydrogenase / enoyl-CoA hydratase / 3-hydroxybutyryl-CoA epimerase / enoyl-CoA isomerase: fadB.
D-Erythrose 4-phosphate + Glycerone phosphate => Sedoheptulose 1,7-bisphosphate. Sedoheptulose 1,7-bisphosphate <=> Glycerone phosphate + D-Erythrose 4-phosphate (R01829, EC 4.1.2.13). Catalysed by fructose-bisphosphate aldolase, class II: fda.
Hydrogen peroxide => Oxygen. 2 Hydrogen peroxide <=> Oxygen + 2 H2O (R00009, EC 1.11.1.6). Catalysed by catalase: katE (Spa11_12910).
Glyoxylate + L-Glutamate => 2-Oxoglutarate + Glycine. Glycine + 2-Oxoglutarate <=> Glyoxylate + L-Glutamate (R00372, EC 2.6.1.44). Catalysed by alanine-glyoxylate transaminase / serine-glyoxylate transaminase / serine-pyruvate transaminase: pucG.
Glyoxylate => Glycine. L-Alanine + Glyoxylate <=> Pyruvate + Glycine (R00369, EC 2.6.1.44). Catalysed by alanine-glyoxylate transaminase / serine-glyoxylate transaminase / serine-pyruvate transaminase: pucG.
Formylmethanofuran => 5-Formyl-5,6,7,8-tetrahydromethanopterin. Formylmethanofuran + 5,6,7,8-Tetrahydromethanopterin <=> Methanofuran + 5-Formyl-5,6,7,8-tetrahydromethanopterin (R03390, EC 2.3.1.101). Catalysed by formylmethanofuran--tetrahydromethanopterin N-formyltransferase: fhcD (Spa11_06120).
Acetate => Acetyl-CoA. ATP + Acetate + CoA <=> AMP + Diphosphate + Acetyl-CoA (R00235, EC 6.2.1.1). Catalysed by acetyl-CoA synthetase: acsA (Spa11_05760).
10-Formyltetrahydrofolate => 5,10-Methenyltetrahydrofolate. 5,10-Methenyltetrahydrofolate + H2O <=> 10-Formyltetrahydrofolate + H+ (R01655, EC 3.5.4.9). Catalysed by methylenetetrahydrofolate dehydrogenase (NADP+) / methenyltetrahydrofolate cyclohydrolase: folD (Spa11_10720).
5,10-Methenyltetrahydrofolate => 5,10-Methylenetetrahydrofolate. 5,10-Methylenetetrahydrofolate + NADP+ <=> 5,10-Methenyltetrahydrofolate + NADPH (R01220, EC 1.5.1.5). Catalysed by methylenetetrahydrofolate dehydrogenase (NADP+) / methenyltetrahydrofolate cyclohydrolase: folD.
5,10-Methylenetetrahydrofolate => 5-Methyltetrahydrofolate. 5-Methyltetrahydrofolate + NAD+ <=> 5,10-Methylenetetrahydrofolate + NADH + H+ (R07168, EC 1.5.1.54). Catalysed by methylenetetrahydrofolate reductase (NADH): metF (Spa11_37630).
3-Oxopropanoate => Acetyl-CoA. 3-Oxopropanoate + CoA + NAD+ <=> Acetyl-CoA + CO2 + NADH + H+ (R00705, EC 1.2.1.18, 1.2.1.27). Catalysed by malonate-semialdehyde dehydrogenase (acetylating) / methylmalonate-semialdehyde dehydrogenase: iolA (Spa11_23820).
3-Oxopropanoate => Acetyl-CoA. 3-Oxopropanoate + CoA + NADP+ <=> Acetyl-CoA + CO2 + NADPH + H+ (R00706, EC 1.2.1.18). Catalysed by malonate-semialdehyde dehydrogenase (acetylating) / methylmalonate-semialdehyde dehydrogenase: iolA.
Oxaloacetate => Phosphoenolpyruvate. ATP + Oxaloacetate <=> ADP + Phosphoenolpyruvate + CO2 (R00341, EC 4.1.1.49). Catalysed by phosphoenolpyruvate carboxykinase (ATP): pckA (Spa11_15300).
D-Ribose 5-phosphate <=> 5-Phospho-alpha-D-ribose 1-diphosphate. ATP + D-Ribose 5-phosphate <=> AMP + 5-Phospho-alpha-D-ribose 1-diphosphate (R01049, EC 2.7.6.1). Catalysed by ribose-phosphate pyrophosphokinase: prs (Spa11_07190).
2-Oxoglutarate <=> L-Glutamate. L-Glutamate + NADP+ + H2O <=> 2-Oxoglutarate + Ammonia + NADPH + H+ (R00248, EC 1.4.1.3). Catalysed by glutamate dehydrogenase (NAD(P)+): gdhA (Spa11_36720).
(Z)-But-2-ene-1,2,3-tricarboxylate <=> (2S,3R)-3-Hydroxybutane-1,2,3-tricarboxylate. (2S,3R)-3-Hydroxybutane-1,2,3-tricarboxylate <=> (Z)-But-2-ene-1,2,3-tricarboxylate + H2O (R04425, EC 4.2.1.99). Catalysed by aconitate hydratase A / 2-methylisocitrate dehydratase: acn.
Pyruvate => Acetyl-CoA. Pyruvate + CoA + NAD+ <=> Acetyl-CoA + CO2 + NADH + H+ (R00209, EC 1.2.1.104). Catalysed by pyruvate dehydrogenase E1 component: aceE (Spa11_42420); dihydrolipoyl dehydrogenase: lpdA; pyruvate dehydrogenase E2 component (dihydrolipoyllysine-residue acetyltransferase): pdhC (Spa11_42430).
2-Oxoglutarate => Succinyl-CoA. 2-Oxoglutarate + CoA + NAD+ <=> Succinyl-CoA + CO2 + NADH + H+ (R08549, EC 1.2.1.105). Catalysed by dihydrolipoyl dehydrogenase: lpdA.
alpha-D-Glucose 6-phosphate <=> beta-D-Fructose 6-phosphate (R02740, EC 5.3.1.9). Catalysed by glucose-6-phosphate isomerase: pgi.
L-Serine => Ammonia + Pyruvate. L-Serine <=> Pyruvate + Ammonia (R00220, EC 4.3.1.17). Catalysed by L-serine dehydratase: sdaA (Spa11_20180).
Formaldehyde => Formate. Formaldehyde + NAD+ + H2O <=> Formate + NADH + H+ (R00604, EC 1.2.1.46). Catalysed by glutathione-independent formaldehyde dehydrogenase: fdhA (Spa11_32280).
D-Glucono-1,5-lactone => D-Gluconic acid. D-Glucono-1,5-lactone + H2O <=> D-Gluconic acid (R01519, EC 3.1.1.17). Catalysed by gluconolactonase: gnl (Spa11_36670).

Modules complete in this genome
Serine biosynthesis, glycerate-3P => serine (M00020)
Cysteine biosynthesis, serine => cysteine (M00021)
Citrate cycle, first carbon oxidation, oxaloacetate => 2-oxoglutarate (M00010)
Citrate cycle, second carbon oxidation, 2-oxoglutarate => oxaloacetate (M00011)
Glycolysis, core module involving three-carbon compounds (M00002)
Pentose phosphate pathway (Pentose phosphate cycle) (M00004)
PRPP biosynthesis, ribose-5P => PRPP (M00005)
Pentose phosphate pathway, oxidative phase, glucose-6P => ribulose-5P (M00006)
Glycolysis (Embden-Meyerhof pathway), glucose => pyruvate (M00001)
Pentose phosphate pathway, non-oxidative phase, fructose-6P => ribose-5P (M00007)
Citrate cycle (TCA cycle, Krebs cycle) (M00009)
Glycine cleavage system (M00621)
Phosphate acetyltransferase-acetate kinase pathway, acetyl-CoA => acetate (M00579)
CAM (Crassulacean acid metabolism), dark (M00168)
Pyruvate oxidation, pyruvate => acetyl-CoA (M00307)
